580026.0 (lanl/friendlyNets), a genome-scale metabolic model of Adlercreutzia mucosicola: subsystems with one or two reactions
The model file names no subsystems; reactions are grouped by the subsystem or pathway that their identifiers have in BiGG, VMH, KEGG or MetaCyc, so a group may be only a fragment of its pathway.

- 2-Phenylacetamide + H2O + H+ <-> NH3 + PACT in the cytosol. 2-phenylacetamide amidohydrolase (EC 3.5.1.4), encoded by WP_028027105.1.
- 2-Oxoglutarate + L-Phenylalanine <-> L-Glutamate + Phenylpyruvate in the cytosol. L-Phenylalanine:2-oxoglutarate aminotransferase (EC 2.6.1.1, 2.6.1.5, 2.6.1.57), encoded by WP_028027565.1 or WP_028026568.1 or WP_028026550.1 or WP_028027472.1 or WP_028026568.1.
Subsystem: Phenylalanine metabolism

- H2O + PPi -> 2 Phosphate + H+ in the cytosol. diphosphate phosphohydrolase (EC 3.6.1.1), encoded by WP_028026826.1.
Subsystem: (aminomethyl)phosphonate degradation

- ATP + Acetate <-> Acetylphosphate + ADP in the cytosol. ATP:acetate phosphotransferase (EC 2.7.2.1, 2.7.2.15), encoded by WP_028026377.1.
- Phosphate + Acetyl-CoA <-> CoA + Acetylphosphate in the cytosol. acetyl-CoA:phosphate acetyltransferase (EC 2.3.1.8), encoded by WP_028026376.1.
Subsystem: Taurine and hypotaurine metabolism

- H2O + D-fructose-1,6-bisphosphate -> D-fructose-6-phosphate + Phosphate in the cytosol. D-Fructose-1,6-bisphosphate 1-phosphohydrolase (EC 3.1.3.11), encoded by WP_028026768.1.
- D-fructose-1,6-bisphosphate <-> Glycerone-phosphate + Glyceraldehyde3-phosphate in the cytosol. D-fructose-1,6-bisphosphate D-glyceraldehyde-3-phosphate-lyase (glycerone-phosphate-forming) (EC 4.1.2.13), encoded by WP_028026112.1.
Subsystem: Methane metabolism

- L-Aspartate4-semialdehyde + Pyruvate -> Dihydrodipicolinate + 2 H2O + H+ in the cytosol. L-Aspartate-4-semialdehyde hydro-lyase (adding pyruvate and cyclizing) (EC 4.2.1.52), encoded by WP_028026309.1.
Subsystem: L-lysine biosynthesis I

- L-Inositol + NAD <-> 2-Inosose + NADH + H+ in the cytosol. myo-Inositol:NAD+ 2-oxidoreductase (EC 1.1.1.18), encoded by WP_028026477.1.
- dTDP-rhamnose + NADP <-> dTDP-4-oxo-L-rhamnose + NADPH + H+ in the cytosol. dTDP-6-deoxy-L-mannose:NADP+ 4-oxidoreductase (EC 1.1.1.133), encoded by WP_051190927.1.
Subsystem: Streptomycin biosynthesis

- Benzamide + H2O -> Benzoate + NH3 in the cytosol. Acylamide aminohydrolase (EC 3.5.1.4), encoded by WP_028027105.1.
- 4-Nitrophenyl phosphate + H2O -> PNP + Phosphate in the cytosol. 4-Nitrophenyl phosphate phosphohydrolase (EC 3.1.3.1, 3.1.3.2, 3.1.3.41), encoded by WP_156892007.1.
Subsystem: Aminobenzoate degradation

- tRNA(Pro) + ATP + L-Proline -> L-Prolyl-tRNA(Pro) + PPi + AMP + 2 H+ in the cytosol. L-Proline:tRNA(Pro) ligase (AMP-forming) (EC 6.1.1.15), encoded by WP_051191309.1.
Subsystem: Aminoacyl-tRNA biosynthesis

- Isopentenyldiphosphate + Farnesyldiphosphate -> trans,trans,cis-Geranylgeranyl diphosphate + PPi + H+ in the cytosol. Farnesyl diphosphate:Isopentenyl diphosphate farnesyl cistransferase (EC 2.5.1.-), encoded by WP_028027808.1.
Subsystem: rubber biosynthesis

- Butanal + NADH + H+ <-> n-Butanol + NAD in the cytosol. rxn02527 (EC 1.1.1.-), encoded by WP_028026044.1.
- Acetoacetate + ATP + CoA -> PPi + AMP + H+ + Acetoacetyl-CoA in the cytosol. Acetoacetate:CoA ligase (AMP-forming) (EC 6.2.1.16), encoded by WP_028026413.1 or WP_028027071.1.
Subsystem: Butanoate metabolism

- Glycerone + Phosphoenolpyruvate <-> Pyruvate + Glycerone-phosphate in the cytosol. Phosphoenolpyruvate:glycerone phosphotransferase (EC 2.7.1.121), encoded by WP_016309265.1.
Subsystem: glycerol degradation V

- ADP [cytosol] + Phosphate [cytosol] + 4 H+ [extracellular space] <-> H2O [cytosol] + ATP [cytosol] + 3 H+ [cytosol]. F(1)-ATPase (EC 3.6.3.14, 7.1.2.2), encoded by WP_084636445.1 or WP_028027237.1 or WP_028027236.1 or (WP_028027234.1 and WP_028027231.1 and WP_028027232.1 and WP_202095663.1).
- ADP [cytosol] + Phosphate [cytosol] + 4 H+ [extracellular space] -> H2O [cytosol] + ATP [cytosol] + 3 H+ [cytosol]. coupling factors (F0, F1 and CF1) (EC 3.6.3.14, 7.1.2.2), no gene assigned.
Subsystem: ATP biosynthesis

- L-Alanine <-> D-Alanine in the cytosol. alanine racemase (EC 5.1.1.1), encoded by WP_257482947.1 or WP_257482973.1 or WP_028027400.1 or WP_169628165.1.
- ATP + 2 D-Alanine -> ADP + Phosphate + H+ + Ala-Ala in the cytosol. D-AlanineD-Alanine ligase (ADP-forming) (EC 6.3.2.4), encoded by WP_028027687.1 or WP_028026109.1 or WP_028027708.1.
Subsystem: D-Alanine metabolism

- NADP + L-Malate -> NADPH + CO2 + Pyruvate in the cytosol. (S)-Malate:NADP+ oxidoreductase(oxaloacetate-decarboxylating) (EC 1.1.1.40), encoded by WP_028027325.1.
- ATP + Phosphate + Pyruvate -> PPi + AMP + Phosphoenolpyruvate + 2 H+ in the cytosol. ATP:pyruvate,phosphate phosphotransferase (EC 2.7.9.1), encoded by WP_028026433.1.
Subsystem: Pyruvate metabolism

- NADH + H+ + Ubiquinone-8 -> NAD + Ubiquinol-8 in the cytosol. dihydronicotinamide adenine dinucleotide-coenzyme Q reductase (EC 1.6.5.2, 1.6.5.3, 1.6.5.9), encoded by WP_028026762.1.
- Succinate + Ubiquinone-8 <-> Fumarate + Ubiquinol-8 in the cytosol. fumarate reductase complex (i.e. FRD, involved in anaerobic respiration, repressed in aerobic respiration) (EC 1.3.5.1, 1.3.99.1), encoded by WP_028026132.1 or WP_028027778.1 or WP_028027417.1 or WP_028027647.1 or WP_028026259.1 or WP_028026863.1 or WP_028027619.1 or WP_028026133.1 or WP_028026982.1 or WP_028027405.1 or WP_035021913.1 or WP_028026867.1 or WP_028026361.1 or WP_028026786.1 or WP_051190997.1 or WP_035021307.1 or WP_028026814.1 or WP_028026834.1 or WP_035021440.1 or WP_156891840.1 or WP_028026366.1 or WP_028027044.1 or WP_028026117.1 or WP_028027652.1 or WP_051190939.1 or WP_235715474.1 or WP_028026886.1 or WP_028026231.1 or WP_028026993.1 or WP_028027630.1 or WP_051191250.1 or WP_028026688.1.
Subsystem: aerobic respiration I (cytochrome c)

- 3-phosphoadenylylsulfate + trdrd -> Adenosine 3-5-bisphosphate + H+ + Sulfite + trdox in the cytosol. adenosine 3',5'-bisphosphate,sulfite:oxidized-thioredoxin oxidoreductase (3'-phosphoadenosine-5'-phosphosulfate -forming) (EC 1.8.4.8), encoded by WP_028026245.1 or WP_035021223.1.
Subsystem: Sulfur metabolism

- Oxalate + Formyl-CoA <-> Formate + Oxalyl-CoA in the cytosol. formyl-CoA:oxalate CoA-transferase (EC 2.8.3.16), encoded by WP_028026633.1.
Subsystem: oxalate degradation II

- UDP-N-acetylglucosamine + Undecaprenylphosphate <-> Undecaprenyl diphospho N-acetyl-glucosamine + UMP in the cytosol. UDP-N-acetyl-D-glucosamine:undecaprenyl-phosphate N-acetyl-D-glucosamine phosphotransferase (EC 2.7.8.33), encoded by WP_257482887.1.
Subsystem: enterobacterial common antigen biosynthesis

- Glycerol + ATP -> ADP + H+ + Glycerol-3-phosphate in the cytosol. ATP:glycerol 3-phosphotransferase (EC 2.7.1.30), encoded by WP_028027243.1.
Subsystem: Glycerolipid metabolism

- 4-Carboxymuconolactone + H+ -> 3-oxoadipate-enol-lactone + CO2 in the cytosol. 4-Carboxymuconolactone carboxy-lyase (EC 4.1.1.44), encoded by WP_028026793.1.
Subsystem: Benzoate degradation

- D-fructose-6-phosphate + Glyceraldehyde3-phosphate <-> D-Xylulose5-phosphate + D-Erythrose4-phosphate in the cytosol. D-Fructose 6-phosphate:D-glyceraldehyde-3-phosphate glycolaldehyde transferase (EC 2.2.1.1), encoded by WP_028027268.1 or WP_028027267.1.
- 6-O-phosphonato-beta-D-fructofuranose + Phosphate -> H2O + Acetylphosphate + D-Erythrose4-phosphate in the cytosol. D-fructose-6-phosphate D-erythrose-4-phosphate-lyase (adding phosphate, acetyl-phosphate-forming) (EC 4.1.2.22), no gene assigned.
Subsystem: Carbon fixation in photosynthetic organisms

- L-Aspartate + H+ -> beta-Alanine + CO2 in the cytosol. L-aspartate 1-carboxy-lyase (beta-alanine-forming) (EC 4.1.1.11, 4.1.1.15), encoded by WP_028027187.1.
- ATP + beta-Alanine + Pantoate -> PPi + AMP + 2 H+ + PAN in the cytosol. (R)-Pantoate:beta-alanine ligase (AMP-forming) (EC 6.3.2.1), encoded by WP_028027188.1.
Subsystem: beta-Alanine metabolism

- ATP + CoA + ocdca -> strcoa + PPi + AMP + H+ in the cytosol. acyl-coenzyme A ligase (EC 6.2.1.3), encoded by WP_028026413.1 or WP_028027071.1.
- ATP + CoA + Myristic acid -> PPi + AMP + H+ + Myristoyl-CoA in the cytosol. acyl-coenzyme A ligase (EC 6.2.1.3), encoded by WP_028026413.1 or WP_028027071.1.
Subsystem: long-chain fatty acid activation

- Fumarate + FADH2 -> FAD + Succinate + H+ in the cytosol. Succinate:(acceptor) oxidoreductase (EC 1.3.99.1), encoded by WP_028026132.1 or WP_028027778.1 or WP_028027417.1 or WP_028027647.1 or WP_028026259.1 or WP_028026863.1 or WP_028027619.1 or WP_028026133.1 or WP_028026982.1 or WP_028027405.1 or WP_035021913.1 or WP_028026867.1 or WP_028026361.1 or WP_028026786.1 or WP_051190997.1 or WP_035021307.1 or WP_028026814.1 or WP_028026834.1 or WP_035021440.1 or WP_156891840.1 or WP_028026366.1 or WP_028027044.1 or WP_028026117.1 or WP_028027652.1 or WP_051190939.1 or WP_235715474.1 or WP_028026886.1 or WP_028026231.1 or WP_028026993.1 or WP_028027630.1 or WP_051191250.1 or WP_028026688.1.
Subsystem: Carbon fixation pathways in prokaryotes

- Acrylamide + H2O -> Acrylate + NH3 in the cytosol. AMID5 (EC 3.5.1.4), encoded by WP_028027105.1.
Subsystem: Styrene degradation

- UDP-N-acetylglucosamine + H+ + HMA -> UDP-3-O-(beta-hydroxymyristoyl)-N-acetylglucosamine + ACP in the cytosol. (R)-3-Hydroxytetradecanoly-[acyl-carrier-protein]:UDP-N-acetyl-glucosamine 3-O-(3-hydroxytetradecanoyl)transferase (EC 2.3.1.129), encoded by WP_028026870.1.
Subsystem: Lipopolysaccharide biosynthesis

- Decanoate + ATP + ACP -> PPi + AMP + H+ + Decanoyl-ACP in the cytosol. acyl-[acyl-carrier-protein] synthetase  (n-C10:0) (EC 6.2.1.20), encoded by WP_028026870.1.
Subsystem: 9-decynoate biosynthesis

- Indole-3-acetamide + H2O -> Indoleacetate + NH3 in the cytosol. Indole-3-acetamide amidohydrolase (EC 3.5.1.4), encoded by WP_028027105.1.
- 2-Amino-3-carboxymuconate semialdehyde -> Quinolinate + H2O in the cytosol. rxn02989, no gene assigned.
Subsystem: Tryptophan metabolism

- alpha-L-Rhamnose <-> beta-L-Rhamnose in the cytosol. RXN0-5306 (EC 5.1.3.-, 5.1.3.32), encoded by WP_028026710.1.
Subsystem: superpathway of fucose and rhamnose degradation

- (2R,5Z)-4-methyl-5-[2-(phosphonatooxy)ethylidene]-2,5-dihydro-1,3-thiazole-2-carboxylate + 2 H+ + 4-Amino-2-methyl-5-diphosphomethylpyrimidine -> CO2 + PPi + Thiamine phosphate in the cytosol. thiamin phosphate synthase (EC 2.5.1.3), encoded by WP_028027440.1.
Subsystem: thiamine diphosphate biosynthesis I (E. coli)

- H+ + Molybdopterin + Mo-molybdopterin <-> H2O + bis(molybdenum cofactor) in the cytosol. rxn41683_c0, encoded by WP_028027800.1.
- bis(molybdenum cofactor) + 2 GTP <-> bis(guanylyl molybdopterin) cofactor + 2 PPi in the cytosol. rxn44539_c0 (EC 2.7.7.77), encoded by WP_028027800.1.
Subsystem: bis(guanylyl molybdenum cofactor) biosynthesis

- GTP + Mo-molybdopterin <-> MGD + PPi in the cytosol. MobA (EC 2.7.7.77), encoded by WP_028027800.1.
Subsystem: guanylyl molybdenum cofactor biosynthesis

- 5-Methylthioadenosine + H2O + H+ -> 5'-Deoxy-5'-methylthioinosine + NH3 in the cytosol. S-methyl-5'-thioadenosine amidohydrolase (EC 3.5.4.31), encoded by WP_028026113.1 or WP_028026113.1.
Subsystem: S-methyl-5'-thioadenosine degradation III

- Oxidized-flavodoxins + H2O + 1-Hydroxy-2-methyl-2-butenyl 4-diphosphate <-> Reduced-flavodoxins + 2 H+ + 2-C-methyl-D-erythritol2-4-cyclodiphosphate in the cytosol. rxn43581_c0 (EC 1.17.7.3), encoded by WP_051191272.1.
Subsystem: methylerythritol phosphate pathway I

- 2-Oxo-6-aminocaproate -> delta1-Piperideine-2-carboxylate + H2O + H+ in the cytosol. 6-Amino-2-oxohexanoate cyclation, no gene assigned.
Subsystem: Lysine degradation

- H2O2 + 2-Oxo-6-aminocaproate -> 5-Aminopentanoate + H2O + CO2 in the cytosol. RXN-8243, no gene assigned.
Subsystem: L-lysine degradation VII

- UDP-N-acetyl-D-mannosamine + Undecaprenyl diphospho N-acetyl-glucosamine -> N-Acetyl-beta-D-mannosaminyl-1,4-N-acetyl-D- glucosaminyldiphosphoundecaprenol + UDP in the cytosol. UDP-N-acetyl-D-mannosamine:N-acetyl-beta-D-glucosaminyldiphosphoundecaprenol beta-1,4-N-acetylmannosaminyltransferase (EC 2.4.1.187), no gene assigned.
Subsystem: poly(ribitol phosphate) wall teichoic acid biosynthesis I (B. subtilis)

- UDP-glucose + D-glucose-6-phosphate -> UDP + Trehalose 6-phosphate in the cytosol. UDPglucose:D-glucose-6-phosphate 1-alpha-D-glucosyltransferase (EC 2.4.1.15), no gene assigned.
Subsystem: trehalose biosynthesis I

- L-Glutamine + ribose-5-phosphate + Glyceraldehyde3-phosphate -> 3 H2O + Phosphate + Pyridoxal phosphate + L-Glutamate + H+ in the cytosol. pyridoxal 5'-phosphate synthase (glutamine hydrolyzing) (EC 4.3.3.6), no gene assigned.
Subsystem: pyridoxal 5'-phosphate biosynthesis II

- O2 + 2-Oxoglutarate + Ciliatine -> 1-Hydroxy-2-aminoethylphosphonate + CO2 + Succinate in the cytosol. (2-aminoethyl)phosphonate,2-oxoglutarate:oxygen oxidoreductase (1-hydroxylating) (EC 1.14.11.46), no gene assigned.
- O2 + 1-Hydroxy-2-aminoethylphosphonate -> Phosphate + Glycine + 2 H+ in the cytosol. 2-amino-1-hydroxyethylphosphonate:oxygen 1-oxidoreductase (glycine-forming) (EC 1.13.11.78), no gene assigned.
Subsystem: 2-aminoethylphosphonate degradation III